# Metabolic pathways - Octopus sinensis (East Asian common octopus) (part 2 of 10)
KEGG pathway osn01100
Organism: Octopus sinensis (East Asian common octopus) (Eukaryotes > Animals > other Protostomes > Mollusks)
Projected from a reference pathway through KEGG orthologs, so not all of it need apply to this organism.

[Glycolysis (Embden-Meyerhof pathway), glucose => pyruvate (module M00001, complete in this genome)]
Step 7: 3-Phospho-D-glyceroyl phosphate <=> 3-Phospho-D-glycerate. ATP + 3-Phospho-D-glycerate <=> ADP + 3-Phospho-D-glyceroyl phosphate (R01512, EC 2.7.2.3). Catalysed by phosphoglycerate kinase: 115218470.
Step 8: 3-Phospho-D-glycerate <=> 2-Phospho-D-glycerate. 2-Phospho-D-glycerate <=> 3-Phospho-D-glycerate (R01518, EC 5.4.2.11). Catalysed by 2,3-bisphosphoglycerate-dependent phosphoglycerate mutase: 115219769.
Step 9: 2-Phospho-D-glycerate <=> Phosphoenolpyruvate. 2-Phospho-D-glycerate <=> Phosphoenolpyruvate + H2O (R00658, EC 4.2.1.11). Catalysed by enolase 1/2/3: 115224300, 115228554; enolase 4: 115219336.
Step 10: Phosphoenolpyruvate <=> Pyruvate. ATP + Pyruvate <=> ADP + Phosphoenolpyruvate (R00200, EC 2.7.1.40). Catalysed by pyruvate kinase: 115219823, 115220020, 115229216.

[De novo purine biosynthesis, PRPP + glutamine => IMP (module M00048, complete in this genome)]
Step 1: 5-Phospho-alpha-D-ribose 1-diphosphate + L-Glutamine <=> 5-Phosphoribosylamine. 5-Phosphoribosylamine + Diphosphate + L-Glutamate <=> L-Glutamine + 5-Phospho-alpha-D-ribose 1-diphosphate + H2O (R01072, EC 2.4.2.14). Catalysed by amidophosphoribosyltransferase: 115217149.
Step 2: 5-Phosphoribosylamine <=> 5'-Phosphoribosylglycinamide. ATP + 5-Phosphoribosylamine + Glycine <=> ADP + Orthophosphate + 5'-Phosphoribosylglycinamide (R04144, EC 6.3.4.13). Catalysed by phosphoribosylamine--glycine ligase / phosphoribosylglycinamide formyltransferase / phosphoribosylformylglycinamidine cyclo-ligase: 115209602.
Step 3: 5'-Phosphoribosylglycinamide <=> 5'-Phosphoribosyl-N-formylglycinamide. 10-Formyltetrahydrofolate + 5'-Phosphoribosylglycinamide <=> Tetrahydrofolate + 5'-Phosphoribosyl-N-formylglycinamide (R04325, EC 2.1.2.2). Catalysed by phosphoribosylamine--glycine ligase / phosphoribosylglycinamide formyltransferase / phosphoribosylformylglycinamidine cyclo-ligase: 115209602.
Step 4: 5'-Phosphoribosyl-N-formylglycinamide <=> 2-(Formamido)-N1-(5'-phosphoribosyl)acetamidine. ATP + 5'-Phosphoribosyl-N-formylglycinamide + L-Glutamine + H2O <=> ADP + Orthophosphate + 2-(Formamido)-N1-(5'-phosphoribosyl)acetamidine + L-Glutamate (R04463, EC 6.3.5.3). Catalysed by phosphoribosylformylglycinamidine synthase: 115214413.
Step 5: 2-(Formamido)-N1-(5'-phosphoribosyl)acetamidine <=> Aminoimidazole ribotide. ATP + 2-(Formamido)-N1-(5'-phosphoribosyl)acetamidine <=> ADP + Orthophosphate + Aminoimidazole ribotide (R04208, EC 6.3.3.1). Catalysed by phosphoribosylamine--glycine ligase / phosphoribosylglycinamide formyltransferase / phosphoribosylformylglycinamidine cyclo-ligase: 115209602.
Step 6: Aminoimidazole ribotide <=> 5-Carboxyamino-1-(5-phospho-D-ribosyl)imidazole. Reaction R07404. No gene is listed for this step.
Step 7: 5-Carboxyamino-1-(5-phospho-D-ribosyl)imidazole <=> 1-(5-Phospho-D-ribosyl)-5-amino-4-imidazolecarboxylate. Reaction R07405. No gene is listed for this step.
* Alternative to steps 6-7: Aminoimidazole ribotide <=> 1-(5-Phospho-D-ribosyl)-5-amino-4-imidazolecarboxylate. 1-(5-Phospho-D-ribosyl)-5-amino-4-imidazolecarboxylate <=> Aminoimidazole ribotide + CO2 (R04209, EC 4.1.1.21). Catalysed by phosphoribosylaminoimidazole carboxylase / phosphoribosylaminoimidazole-succinocarboxamide synthase: 115219101.
Step 8: 1-(5-Phospho-D-ribosyl)-5-amino-4-imidazolecarboxylate <=> 1-(5'-Phosphoribosyl)-5-amino-4-(N-succinocarboxamide)-imidazole. ATP + 1-(5-Phospho-D-ribosyl)-5-amino-4-imidazolecarboxylate + L-Aspartate <=> ADP + Orthophosphate + 1-(5'-Phosphoribosyl)-5-amino-4-(N-succinocarboxamide)-imidazole (R04591, EC 6.3.2.6). Catalysed by phosphoribosylaminoimidazole carboxylase / phosphoribosylaminoimidazole-succinocarboxamide synthase: 115219101.
Step 9: 1-(5'-Phosphoribosyl)-5-amino-4-(N-succinocarboxamide)-imidazole <=> 1-(5'-Phosphoribosyl)-5-amino-4-imidazolecarboxamide. 1-(5'-Phosphoribosyl)-5-amino-4-(N-succinocarboxamide)-imidazole <=> Fumarate + 1-(5'-Phosphoribosyl)-5-amino-4-imidazolecarboxamide (R04559, EC 4.3.2.2). Catalysed by adenylosuccinate lyase: 115212158.
Step 10: 1-(5'-Phosphoribosyl)-5-amino-4-imidazolecarboxamide <=> 1-(5'-Phosphoribosyl)-5-formamido-4-imidazolecarboxamide. 10-Formyltetrahydrofolate + 1-(5'-Phosphoribosyl)-5-amino-4-imidazolecarboxamide <=> Tetrahydrofolate + 1-(5'-Phosphoribosyl)-5-formamido-4-imidazolecarboxamide (R04560, EC 2.1.2.3). Catalysed by phosphoribosylaminoimidazolecarboxamide formyltransferase / IMP cyclohydrolase: 115220874.
Step 11: 1-(5'-Phosphoribosyl)-5-formamido-4-imidazolecarboxamide <=> IMP. IMP + H2O <=> 1-(5'-Phosphoribosyl)-5-formamido-4-imidazolecarboxamide (R01127, EC 3.5.4.10). Catalysed by phosphoribosylaminoimidazolecarboxamide formyltransferase / IMP cyclohydrolase: 115220874.

[Lysine degradation, lysine => saccharopine => acetoacetyl-CoA (module M00032, complete in this genome)]
Step 1: L-Lysine <=> N6-(L-1,3-Dicarboxypropyl)-L-lysine. N6-(L-1,3-Dicarboxypropyl)-L-lysine + NADP+ + H2O <=> L-Lysine + 2-Oxoglutarate + NADPH + H+ (R00716, EC 1.5.1.8). Catalysed by alpha-aminoadipic semialdehyde synthase: 115219785.
Step 2: N6-(L-1,3-Dicarboxypropyl)-L-lysine <=> L-2-Aminoadipate 6-semialdehyde. N6-(L-1,3-Dicarboxypropyl)-L-lysine + NAD+ + H2O <=> L-Glutamate + L-2-Aminoadipate 6-semialdehyde + NADH + H+ (R02313, EC 1.5.1.9). Catalysed by alpha-aminoadipic semialdehyde synthase: 115219785.
Step 3: L-2-Aminoadipate 6-semialdehyde <=> L-2-Aminoadipate. L-2-Aminoadipate 6-semialdehyde + NAD+ + H2O <=> L-2-Aminoadipate + NADH + H+ (R03102, EC 1.2.1.31). Catalysed by aldehyde dehydrogenase family 7 member A1: 115218057. Alternatively: L-2-Aminoadipate 6-semialdehyde + NADP+ + H2O <=> L-2-Aminoadipate + NADPH + H+ (R03103, EC 1.2.1.31). Catalysed by aldehyde dehydrogenase family 7 member A1: 115218057.
Step 4: L-2-Aminoadipate <=> 2-Oxoadipate. L-2-Aminoadipate + 2-Oxoglutarate <=> 2-Oxoadipate + L-Glutamate (R01939, EC 2.6.1.39). Catalysed by kynurenine/2-aminoadipate aminotransferase: 115223470, 115223510.
Step 5: 2-Oxoadipate + Enzyme N6-(lipoyl)lysine => [Dihydrolipoyllysine-residue succinyltransferase] S-glutaryldihydrolipoyllysine. 2-Oxoadipate + Enzyme N6-(lipoyl)lysine <=> [Dihydrolipoyllysine-residue succinyltransferase] S-glutaryldihydrolipoyllysine + CO2 (R01940, EC 1.2.4.-). Catalysed by 2-oxoadipate dehydrogenase E1 component: 115210904. Alternatively: 2-Oxoadipate + Thiamin diphosphate <=> 4-Carboxy-1-hydroxybutyryl-ThPP + CO2 (R13166, EC 1.2.4.-). Catalysed by 2-oxoadipate dehydrogenase E1 component: 115210904. Then: 4-Carboxy-1-hydroxybutyryl-ThPP + Enzyme N6-(lipoyl)lysine <=> [Dihydrolipoyllysine-residue succinyltransferase] S-glutaryldihydrolipoyllysine + Thiamin diphosphate (R13167, EC 1.2.4.-). Catalysed by 2-oxoadipate dehydrogenase E1 component: 115210904.
Step 6: [Dihydrolipoyllysine-residue succinyltransferase] S-glutaryldihydrolipoyllysine => Glutaryl-CoA. Glutaryl-CoA + Enzyme N6-(dihydrolipoyl)lysine <=> CoA + [Dihydrolipoyllysine-residue succinyltransferase] S-glutaryldihydrolipoyllysine (R02571, EC 2.3.1.61). Catalysed by 2-oxoglutarate dehydrogenase E2 component (dihydrolipoamide succinyltransferase): 115217349.
* Alternative to steps 5-6: 2-Oxoadipate <=> Glutaryl-CoA. 2-Oxoadipate + CoA + NAD+ <=> Glutaryl-CoA + CO2 + NADH + H+ (R01933, EC 1.2.1.-). Catalysed by dihydrolipoyl dehydrogenase: 115212731; 2-oxoglutarate dehydrogenase E2 component (dihydrolipoamide succinyltransferase): 115217349; 2-oxoadipate dehydrogenase E1 component: 115210904.
Step 7: New starting compound: Enzyme N6-(dihydrolipoyl)lysine <=> Enzyme N6-(lipoyl)lysine. Reaction R07618 (115212731), as in step 6 of module M00009.
Step 8: From the product of step 6: Glutaryl-CoA <=> Crotonoyl-CoA. Glutaryl-CoA + Electron-transferring flavoprotein <=> Crotonoyl-CoA + Reduced electron-transferring flavoprotein + CO2 (R02488, EC 1.3.8.6). Catalysed by glutaryl-CoA dehydrogenase: 115223980.
Step 9: Crotonoyl-CoA <=> (S)-3-Hydroxybutanoyl-CoA. Reaction R03026 (115209316), as in step 26 of module M00087.
Step 10: (S)-3-Hydroxybutanoyl-CoA <=> Acetoacetyl-CoA. Reaction R01975 (115209747), as in step 27 of module M00087.

[Methionine salvage pathway (module M00034, complete in this genome)]
Step 1: L-Methionine <=> S-Adenosyl-L-methionine. Orthophosphate + Diphosphate + S-Adenosyl-L-methionine <=> ATP + L-Methionine + H2O (R00177, EC 2.5.1.6). Catalysed by S-adenosylmethionine synthetase: 115211765, 115211927, 115224668, 115224778.
Step 2: S-Adenosyl-L-methionine <=> S-Adenosylmethioninamine. S-Adenosyl-L-methionine + H+ <=> S-Adenosylmethioninamine + CO2 (R00178, EC 4.1.1.50). Catalysed by S-adenosylmethionine decarboxylase: 115214981.
Step 3: S-Adenosylmethioninamine <=> 5'-Methylthioadenosine. S-Adenosylmethioninamine + Putrescine <=> 5'-Methylthioadenosine + Spermidine (R01920, EC 2.5.1.16). Catalysed by spermidine synthase: 115217985, 115222533, 115224354, 115227431.
Step 4: 5'-Methylthioadenosine <=> 5-Methylthio-D-ribose. Reaction R01401. No gene is listed for this step.
Step 5: 5-Methylthio-D-ribose <=> S-Methyl-5-thio-D-ribose 1-phosphate. ATP + 5-Methylthio-D-ribose <=> ADP + S-Methyl-5-thio-D-ribose 1-phosphate (R04143, EC 2.7.1.100). Catalysed by 5-methylthioribose kinase: 115216774.
* Alternative to steps 4-5: 5'-Methylthioadenosine <=> S-Methyl-5-thio-D-ribose 1-phosphate. 5'-Methylthioadenosine + Orthophosphate <=> Adenine + S-Methyl-5-thio-D-ribose 1-phosphate (R01402, EC 2.4.2.28). Catalysed by 5'-methylthioadenosine phosphorylase: 115215759; purine-nucleoside/S-methyl-5'-thioadenosine phosphorylase / adenosine deaminase: 115209127.
Step 6: S-Methyl-5-thio-D-ribose 1-phosphate <=> S-Methyl-5-thio-D-ribulose 1-phosphate (R04420, EC 5.3.1.23). Catalysed by methylthioribose-1-phosphate isomerase: 115223703.
Step 7: S-Methyl-5-thio-D-ribulose 1-phosphate <=> 2,3-Diketo-5-methylthiopentyl-1-phosphate. S-Methyl-5-thio-D-ribulose 1-phosphate <=> 2,3-Diketo-5-methylthiopentyl-1-phosphate + H2O (R07392, EC 4.2.1.109). Catalysed by methylthioribulose-1-phosphate dehydratase: 115211606.
Step 8: 2,3-Diketo-5-methylthiopentyl-1-phosphate <=> 2-Hydroxy-3-keto-5-methylthiopentenyl-1-phosphate. Reaction R07393. No gene is listed for this step.
Step 9: 2-Hydroxy-3-keto-5-methylthiopentenyl-1-phosphate <=> 1,2-Dihydroxy-5-(methylthio)pent-1-en-3-one. Reaction R07394. No gene is listed for this step.
* Alternative to steps 8-9: 2,3-Diketo-5-methylthiopentyl-1-phosphate <=> 1,2-Dihydroxy-5-(methylthio)pent-1-en-3-one. 2,3-Diketo-5-methylthiopentyl-1-phosphate + H2O <=> 1,2-Dihydroxy-5-(methylthio)pent-1-en-3-one + Orthophosphate (R07395, EC 3.1.3.77). Catalysed by enolase-phosphatase E1: 115222489.
Step 10: 1,2-Dihydroxy-5-(methylthio)pent-1-en-3-one <=> 4-Methylthio-2-oxobutanoic acid. 1,2-Dihydroxy-5-(methylthio)pent-1-en-3-one + Oxygen <=> 4-Methylthio-2-oxobutanoic acid + Formate (R07364, EC 1.13.11.54). Catalysed by 1,2-dihydroxy-3-keto-5-methylthiopentene dioxygenase: 115223255.
Step 11: 4-Methylthio-2-oxobutanoic acid <=> L-Methionine. 4-Methylthio-2-oxobutanoic acid + L-Glutamate <=> L-Methionine + 2-Oxoglutarate (R07396, EC 2.6.1.5). Catalysed by tyrosine aminotransferase: 115226194.

[Leucine degradation, leucine => acetoacetate + acetyl-CoA (module M00036, complete in this genome)]
Step 1: L-Leucine <=> 4-Methyl-2-oxopentanoate. L-Leucine + 2-Oxoglutarate <=> 4-Methyl-2-oxopentanoate + L-Glutamate (R01090, EC 2.6.1.42). Catalysed by branched-chain amino acid aminotransferase: 115218526.
Step 2: 4-Methyl-2-oxopentanoate + Enzyme N6-(lipoyl)lysine => [Dihydrolipoyllysine-residue (2-methylpropanoyl)transferase] S-(3-methylbutanoyl)dihydrolipoyllysine. 4-Methyl-2-oxopentanoate + Thiamin diphosphate <=> 3-Methyl-1-hydroxybutyl-ThPP + CO2 (R07601, EC 1.2.4.4). Catalysed by 2-oxoisovalerate dehydrogenase E1 component subunit alpha: 115217070, 115228734; 2-oxoisovalerate dehydrogenase E1 component subunit beta: 115224108. Then: 3-Methyl-1-hydroxybutyl-ThPP + Enzyme N6-(lipoyl)lysine <=> [Dihydrolipoyllysine-residue (2-methylpropanoyl)transferase] S-(3-methylbutanoyl)dihydrolipoyllysine + Thiamin diphosphate (R07602, EC 1.2.4.4). Catalysed by 2-oxoisovalerate dehydrogenase E1 component subunit alpha: 115217070, 115228734; 2-oxoisovalerate dehydrogenase E1 component subunit beta: 115224108.
Step 3: [Dihydrolipoyllysine-residue (2-methylpropanoyl)transferase] S-(3-methylbutanoyl)dihydrolipoyllysine <=> 3-Methylbutanoyl-CoA + Enzyme N6-(dihydrolipoyl)lysine. 3-Methylbutanoyl-CoA + Enzyme N6-(dihydrolipoyl)lysine <=> CoA + [Dihydrolipoyllysine-residue (2-methylpropanoyl)transferase] S-(3-methylbutanoyl)dihydrolipoyllysine (R04097, EC 2.3.1.168). Catalysed by 2-oxoisovalerate dehydrogenase E2 component (dihydrolipoyl transacylase): 115222222.
Step 4: Enzyme N6-(dihydrolipoyl)lysine <=> Enzyme N6-(lipoyl)lysine. Reaction R07618 (115212731), as in step 6 of module M00009.
Step 5: From the product of step 3: 3-Methylbutanoyl-CoA <=> 3-Methylcrotonyl-CoA. 3-Methylbutanoyl-CoA + FAD <=> 3-Methylcrotonyl-CoA + FADH2 (R04095, EC 1.3.8.4, 1.3.8.7). Catalysed by acyl-CoA dehydrogenase: 115228127; isovaleryl-CoA dehydrogenase: 115223834.
Step 6: 3-Methylcrotonyl-CoA <=> 3-Methylglutaconyl-CoA. ATP + 3-Methylcrotonyl-CoA + HCO3- <=> ADP + Orthophosphate + 3-Methylglutaconyl-CoA (R04138, EC 6.4.1.4). Catalysed by 3-methylcrotonyl-CoA carboxylase alpha subunit: 115222297; 3-methylcrotonyl-CoA carboxylase beta subunit: 115216722, 115226548.
Step 7: 3-Methylglutaconyl-CoA <=> (S)-3-Hydroxy-3-methylglutaryl-CoA. (S)-3-Hydroxy-3-methylglutaryl-CoA <=> 3-Methylglutaconyl-CoA + H2O (R02085, EC 4.2.1.18). Catalysed by methylglutaconyl-CoA hydratase: 115216423.
Step 8: (S)-3-Hydroxy-3-methylglutaryl-CoA <=> Acetoacetate. (S)-3-Hydroxy-3-methylglutaryl-CoA <=> Acetyl-CoA + Acetoacetate (R01360, EC 4.1.3.4). Catalysed by hydroxymethylglutaryl-CoA lyase: 115209635.

[Gluconeogenesis, oxaloacetate => fructose-6P (module M00003, complete in this genome)]
Step 1: Oxaloacetate <=> Phosphoenolpyruvate. GTP + Oxaloacetate <=> GDP + Phosphoenolpyruvate + CO2 (R00431, EC 4.1.1.32). Catalysed by phosphoenolpyruvate carboxykinase (GTP): 115220892. Alternatively: ITP + Oxaloacetate <=> IDP + Phosphoenolpyruvate + CO2 (R00726, EC 4.1.1.32). Catalysed by phosphoenolpyruvate carboxykinase (GTP): 115220892.
Step 2: Phosphoenolpyruvate <=> 2-Phospho-D-glycerate. Reaction R00658 (115224300, 115228554, 115219336), as in step 9 of module M00001.
Step 3: 2-Phospho-D-glycerate <=> 3-Phospho-D-glycerate. Reaction R01518 (115219769), as in step 8 of module M00001.
Step 4: 3-Phospho-D-glycerate <=> 3-Phospho-D-glyceroyl phosphate. Reaction R01512 (115218470), as in step 7 of module M00001.
Step 5: 3-Phospho-D-glyceroyl phosphate <=> D-Glyceraldehyde 3-phosphate. Reaction R01061 (115216358, 115217845), as in step 6 of module M00001.
Step 6: D-Glyceraldehyde 3-phosphate <=> Glycerone phosphate. Reaction R01015 (115218066, 118761534), as in step 5 of module M00001.
Step 7: Glycerone phosphate + D-Glyceraldehyde 3-phosphate <=> D-Fructose 1,6-bisphosphate. Reaction R01068 (115226244), as in step 4 of module M00001.
Step 8: D-Fructose 1,6-bisphosphate <=> D-Fructose 6-phosphate. D-Fructose 1,6-bisphosphate + H2O <=> D-Fructose 6-phosphate + Orthophosphate (R00762, EC 3.1.3.11). Catalysed by fructose-1,6-bisphosphatase I: 115220925.

[Deoxyribonucleotide biosynthesis, ADP/GDP/CDP/UDP => dATP/dGTP/dCTP/dUTP (module M00053, complete in this genome)]
Step 1: ADP <=> dADP. dADP + Thioredoxin disulfide + H2O <=> Thioredoxin + ADP (R02017, EC 1.17.4.1). Catalysed by ribonucleoside-diphosphate reductase subunit M1: 115213935; ribonucleoside-diphosphate reductase subunit M2: 115210348.
Step 2: dADP <=> dATP. ATP + dADP <=> ADP + dATP (R01137, EC 2.7.4.6). Catalysed by nucleoside-diphosphate kinase: 115209789, 115216739, 115224833, 115225886; adenylate/nucleoside-diphosphate kinase: 115222078.
Step 3: New starting compound: GDP <=> dGDP. dGDP + Thioredoxin disulfide + H2O <=> GDP + Thioredoxin (R02019, EC 1.17.4.1). Catalysed by ribonucleoside-diphosphate reductase subunit M1: 115213935; ribonucleoside-diphosphate reductase subunit M2: 115210348.
Step 4: dGDP <=> dGTP. ATP + dGDP <=> ADP + dGTP (R01857, EC 2.7.4.6). Catalysed by nucleoside-diphosphate kinase: 115209789, 115216739, 115224833, 115225886; adenylate/nucleoside-diphosphate kinase: 115222078.
Step 5: New starting compound: CDP <=> dCDP. dCDP + Thioredoxin disulfide + H2O <=> Thioredoxin + CDP (R02024, EC 1.17.4.1). Catalysed by ribonucleoside-diphosphate reductase subunit M1: 115213935; ribonucleoside-diphosphate reductase subunit M2: 115210348.
Step 6: dCDP <=> dCTP. ATP + dCDP <=> ADP + dCTP (R02326, EC 2.7.4.6). Catalysed by nucleoside-diphosphate kinase: 115209789, 115216739, 115224833, 115225886; adenylate/nucleoside-diphosphate kinase: 115222078.
Step 7: New starting compound: UDP <=> dUDP. dUDP + Thioredoxin disulfide + H2O <=> Thioredoxin + UDP (R02018, EC 1.17.4.1). Catalysed by ribonucleoside-diphosphate reductase subunit M1: 115213935; ribonucleoside-diphosphate reductase subunit M2: 115210348.
Step 8: dUDP <=> dUTP. ATP + dUDP <=> ADP + dUTP (R02331, EC 2.7.4.6). Catalysed by nucleoside-diphosphate kinase: 115209789, 115216739, 115224833, 115225886; adenylate/nucleoside-diphosphate kinase: 115222078.

[Heparan sulfate degradation (module M00078, complete in this genome)]
Step 1: Heparan sulfate <=> (GlcA)2 (GlcN)1 (GlcNAc)1 (LIdoA)1 (S)4. Heparan sulfate + H2O <=> Heparan sulfate + G13034 (R07811, EC 3.2.1.166). Catalysed by heparanase: 115219045, 115223331.
Step 2: (GlcA)2 (GlcN)1 (GlcNAc)1 (LIdoA)1 (S)4 <=> (GlcA)2 (GlcN)1 (GlcNAc)1 (LIdoA)1 (S)3. G13034 + H2O <=> G13035 + Sulfate (R07812, EC 3.1.6.13). Catalysed by iduronate 2-sulfatase: 115216752.
Step 3: (GlcA)2 (GlcN)1 (GlcNAc)1 (LIdoA)1 (S)3 <=> (GlcA)2 (GlcN)1 (GlcNAc)1 (S)3. G13035 + H2O <=> G13036 + L-Iduronic acid (R07813, EC 3.2.1.76). Catalysed by L-iduronidase: 115229948.
Step 4: (GlcA)2 (GlcN)1 (GlcNAc)1 (S)3 <=> (GlcA)2 (GlcN)1 (GlcNAc)1 (S)2. G13036 + H2O <=> G13037 + Sulfate (R07814, EC 3.10.1.1). Catalysed by N-sulfoglucosamine sulfohydrolase: 115218184.
Step 5: (GlcA)2 (GlcN)1 (GlcNAc)1 (S)2 <=> (GlcA)2 (GlcNAc)2 (S)2. Acetyl-CoA + G13037 <=> CoA + G13038 (R07815, EC 2.3.1.78). Catalysed by heparan-alpha-glucosaminide N-acetyltransferase: 115211878.
Step 6: (GlcA)2 (GlcNAc)2 (S)2 <=> (GlcA)2 (GlcNAc)1 (S)2. G13038 + H2O <=> G13039 + N-Acetyl-D-glucosamine (R07816, EC 3.2.1.50). Catalysed by alpha-N-acetylglucosaminidase: 115216609.
Step 7: (GlcA)2 (GlcNAc)1 (S)2 <=> (GlcA)2 (GlcNAc)1 (S)1. Reaction R07817. No gene is listed for this step.
Step 8: (GlcA)2 (GlcNAc)1 (S)1 <=> (GlcA)1 (GlcNAc)1 (S)1. G13040 + H2O <=> G09660 + D-Glucuronate (R07818, EC 3.2.1.31). Catalysed by beta-glucuronidase: 115224290.
Step 9: (GlcA)1 (GlcNAc)1 (S)1 <=> (GlcA)1 (GlcNAc)1. G09660 + H2O <=> G02632 + Sulfate (R07819, EC 3.1.6.14). Catalysed by N-acetylglucosamine-6-sulfatase: 115213774.

[beta-Oxidation, peroxisome, VLCFA (module M00861, complete in this genome)]
Step 1: (6Z,9Z,12Z,15Z,18Z,21Z)-Tetracosahexaenoyl-CoA => (2E,6Z,9Z,12Z,15Z,18Z,21Z)-Tetracosaheptaenoyl-CoA. (6Z,9Z,12Z,15Z,18Z,21Z)-Tetracosahexaenoyl-CoA + Oxygen <=> (2E,6Z,9Z,12Z,15Z,18Z,21Z)-Tetracosaheptaenoyl-CoA + Hydrogen peroxide (R07934, EC 1.3.3.6). Catalysed by acyl-CoA oxidase: 115209435, 115215484.
Step 2: (2E,6Z,9Z,12Z,15Z,18Z,21Z)-Tetracosaheptaenoyl-CoA => (3R,6Z,9Z,12Z,15Z,18Z,21Z)-3-Hydroxytetracosahexaenoyl-CoA. (3R,6Z,9Z,12Z,15Z,18Z,21Z)-3-Hydroxytetracosahexaenoyl-CoA <=> (2E,6Z,9Z,12Z,15Z,18Z,21Z)-Tetracosaheptaenoyl-CoA + H2O (R07935, EC 4.2.1.119). Catalysed by (3R)-3-hydroxyacyl-CoA dehydrogenase / 3a,7a,12a-trihydroxy-5b-cholest-24-enoyl-CoA hydratase / enoyl-CoA hydratase 2: 115209823.
Step 3: (3R,6Z,9Z,12Z,15Z,18Z,21Z)-3-Hydroxytetracosahexaenoyl-CoA => (6Z,9Z,12Z,15Z,18Z,21Z)-3-Oxotetracosahexaenoyl-CoA. (3R,6Z,9Z,12Z,15Z,18Z,21Z)-3-Hydroxytetracosahexaenoyl-CoA + NAD+ <=> (6Z,9Z,12Z,15Z,18Z,21Z)-3-Oxotetracosahexaenoyl-CoA + NADH + H+ (R07936, EC 1.1.1.-). Catalysed by (3R)-3-hydroxyacyl-CoA dehydrogenase / 3a,7a,12a-trihydroxy-5b-cholest-24-enoyl-CoA hydratase / enoyl-CoA hydratase 2: 115209823.
Step 4: (6Z,9Z,12Z,15Z,18Z,21Z)-3-Oxotetracosahexaenoyl-CoA => (4Z,7Z,10Z,13Z,16Z,19Z)-Docosahexaenoyl-CoA. (4Z,7Z,10Z,13Z,16Z,19Z)-Docosahexaenoyl-CoA + Acetyl-CoA <=> CoA + (6Z,9Z,12Z,15Z,18Z,21Z)-3-Oxotetracosahexaenoyl-CoA (R07937, EC 2.3.1.176). Catalysed by sterol carrier protein 2: 115210783.
Step 5: New starting compound: (6Z,9Z,12Z,15Z,18Z)-Tetracosapentaenoyl-CoA => (2E,6Z,9Z,12Z,15Z,18Z)-Tetracosahexaenoyl-CoA. (6Z,9Z,12Z,15Z,18Z)-Tetracosapentaenoyl-CoA + Oxygen <=> (2E,6Z,9Z,12Z,15Z,18Z)-Tetracosahexaenoyl-CoA + Hydrogen peroxide (R07950, EC 1.3.3.6). Catalysed by acyl-CoA oxidase: 115209435, 115215484.
Step 6: (2E,6Z,9Z,12Z,15Z,18Z)-Tetracosahexaenoyl-CoA => (3R,6Z,9Z,12Z,15Z,18Z)-3-Hydroxytetracosapentaenoyl-CoA. (3R,6Z,9Z,12Z,15Z,18Z)-3-Hydroxytetracosapentaenoyl-CoA <=> (2E,6Z,9Z,12Z,15Z,18Z)-Tetracosahexaenoyl-CoA + H2O (R07951, EC 4.2.1.119). Catalysed by (3R)-3-hydroxyacyl-CoA dehydrogenase / 3a,7a,12a-trihydroxy-5b-cholest-24-enoyl-CoA hydratase / enoyl-CoA hydratase 2: 115209823.
Step 7: (3R,6Z,9Z,12Z,15Z,18Z)-3-Hydroxytetracosapentaenoyl-CoA => (6Z,9Z,12Z,15Z,18Z)-3-Oxotetracosapentaenoyl-CoA. (3R,6Z,9Z,12Z,15Z,18Z)-3-Hydroxytetracosapentaenoyl-CoA + NAD+ <=> (6Z,9Z,12Z,15Z,18Z)-3-Oxotetracosapentaenoyl-CoA + NADH + H+ (R07952, EC 1.1.1.-). Catalysed by (3R)-3-hydroxyacyl-CoA dehydrogenase / 3a,7a,12a-trihydroxy-5b-cholest-24-enoyl-CoA hydratase / enoyl-CoA hydratase 2: 115209823.
Step 8: (6Z,9Z,12Z,15Z,18Z)-3-Oxotetracosapentaenoyl-CoA => (4Z,7Z,10Z,13Z,16Z)-Docosapentaenoyl-CoA. (4Z,7Z,10Z,13Z,16Z)-Docosapentaenoyl-CoA + Acetyl-CoA <=> CoA + (6Z,9Z,12Z,15Z,18Z)-3-Oxotetracosapentaenoyl-CoA (R07953, EC 2.3.1.176). Catalysed by sterol carrier protein 2: 115210783.

[Heme biosynthesis, animals and fungi, glycine => heme (module M00868, complete in this genome)]
Step 1: Glycine <=> 5-Aminolevulinate. Succinyl-CoA + Glycine <=> 5-Aminolevulinate + CoA + CO2 (R00830, EC 2.3.1.37). Catalysed by 5-aminolevulinate synthase: 115212743.
Step 2: 5-Aminolevulinate <=> Porphobilinogen. 2 5-Aminolevulinate <=> Porphobilinogen + 2 H2O (R00036, EC 4.2.1.24). Catalysed by porphobilinogen synthase: 115223223.
Step 3: Porphobilinogen <=> Hydroxymethylbilane. 4 Porphobilinogen + H2O <=> Hydroxymethylbilane + 4 Ammonia (R00084, EC 2.5.1.61). Catalysed by hydroxymethylbilane synthase: 115221449.
Step 4: Hydroxymethylbilane <=> Uroporphyrinogen III. Hydroxymethylbilane <=> Uroporphyrinogen III + H2O (R03165, EC 4.2.1.75). Catalysed by uroporphyrinogen-III synthase: 115219505.
Step 5: Uroporphyrinogen III <=> Coproporphyrinogen III. Uroporphyrinogen III <=> Coproporphyrinogen III + 4 CO2 (R03197, EC 4.1.1.37). Catalysed by uroporphyrinogen decarboxylase: 115216513, 115228414.
Step 6: Coproporphyrinogen III <=> Protoporphyrinogen IX. Coproporphyrinogen III + Oxygen <=> Protoporphyrinogen IX + 2 CO2 + 2 H2O (R03220, EC 1.3.3.3). Catalysed by coproporphyrinogen III oxidase: 115223849.
Step 7: Protoporphyrinogen IX <=> Protoporphyrin. Protoporphyrinogen IX + 3 Oxygen <=> Protoporphyrin + 3 Hydrogen peroxide (R03222, EC 1.3.3.4). Catalysed by protoporphyrinogen/coproporphyrinogen III oxidase: 115221487.
Step 8: Protoporphyrin <=> Heme. Protoporphyrin + Fe2+ <=> Heme + 2 H+ (R00310, EC 4.98.1.1). Catalysed by protoporphyrin/coproporphyrin ferrochelatase: 115230020.

[Ubiquinone biosynthesis, eukaryotes, 4-hydroxybenzoate + polyprenyl-PP => ubiquinone (module M00128, complete in this genome)]
Step 1: 4-Hydroxybenzoate + all-trans-Polyprenyl diphosphate <=> 4-Hydroxy-3-polyprenylbenzoate. all-trans-Polyprenyl diphosphate + 4-Hydroxybenzoate <=> 4-Hydroxy-3-polyprenylbenzoate + Diphosphate (R05000, EC 2.5.1.39). Catalysed by 4-hydroxybenzoate polyprenyltransferase: 115209718.
Step 2: 4-Hydroxy-3-polyprenylbenzoate <=> 3,4-Dihydroxy-5-polyprenylbenzoate. 4-Hydroxy-3-polyprenylbenzoate + 2 Reduced [2Fe-2S] ferredoxin + Oxygen + 2 H+ <=> 3,4-Dihydroxy-5-polyprenylbenzoate + 2 Oxidized [2Fe-2S] ferredoxin + H2O (R08770, EC 1.14.15.45). Catalysed by 4-hydroxy-3-polyprenylbenzoate 5-hydroxylase / 2-methoxy-6-polyprenylphenol 4-hydroxylase: 115217341.
Step 3: 3,4-Dihydroxy-5-polyprenylbenzoate <=> 3-Methoxy-4-hydroxy-5-polyprenylbenzoate. 3,4-Dihydroxy-5-polyprenylbenzoate + S-Adenosyl-L-methionine <=> 3-Methoxy-4-hydroxy-5-polyprenylbenzoate + S-Adenosyl-L-homocysteine (R08771, EC 2.1.1.114). Catalysed by polyprenyldihydroxybenzoate methyltransferase / 3-demethylubiquinol 3-O-methyltransferase: 115227775.
Step 4: 3-Methoxy-4-hydroxy-5-polyprenylbenzoate <=> 2-Polyprenyl-6-methoxyphenol. 3-Methoxy-4-hydroxy-5-polyprenylbenzoate <=> 2-Polyprenyl-6-methoxyphenol + CO2 (R08772, EC 4.1.1.130). Catalysed by 4-hydroxy-3-methoxy-5-polyprenylbenzoate decarboxylase: 115225858.
Step 5: 2-Polyprenyl-6-methoxyphenol <=> 2-Methoxy-6-all-trans-polyprenyl-1,4-benzoquinol. 2-Polyprenyl-6-methoxyphenol + 2 Reduced [2Fe-2S] ferredoxin + Oxygen + 2 H+ <=> 2-Methoxy-6-all-trans-polyprenyl-1,4-benzoquinol + 2 Oxidized [2Fe-2S] ferredoxin + H2O (R13426, EC 1.14.15.46). Catalysed by 4-hydroxy-3-polyprenylbenzoate 5-hydroxylase / 2-methoxy-6-polyprenylphenol 4-hydroxylase: 115217341.
Step 6: 2-Methoxy-6-all-trans-polyprenyl-1,4-benzoquinol <=> 5-Methoxy-2-methyl-3-(all-trans-polyprenyl)benzene-1,4-diol. S-Adenosyl-L-methionine + 2-Methoxy-6-all-trans-polyprenyl-1,4-benzoquinol <=> S-Adenosyl-L-homocysteine + 5-Methoxy-2-methyl-3-(all-trans-polyprenyl)benzene-1,4-diol (R09737, EC 2.1.1.201). Catalysed by 2-methoxy-6-polyprenyl-1,4-benzoquinol methylase: 115224525.
Step 7: 5-Methoxy-2-methyl-3-(all-trans-polyprenyl)benzene-1,4-diol => 2-Polyprenyl-3-methyl-6-methoxy-1,4-benzoquinone. Reaction R13456. No gene is listed for this step.
Step 8: 2-Polyprenyl-3-methyl-6-methoxy-1,4-benzoquinone <=> 2-Polyprenyl-3-methyl-5-hydroxy-6-methoxy-1,4-benzoquinone. 2-Polyprenyl-3-methyl-6-methoxy-1,4-benzoquinone + NADH + Oxygen <=> 2-Polyprenyl-3-methyl-5-hydroxy-6-methoxy-1,4-benzoquinone + NAD+ + H2O (R13408, EC 1.14.13.253). Catalysed by 3-demethoxyubiquinone 3-hydroxylase (NADH): 115220907.
Step 9: 2-Polyprenyl-3-methyl-5-hydroxy-6-methoxy-1,4-benzoquinone <=> Ubiquinone. 2-Polyprenyl-3-methyl-5-hydroxy-6-methoxy-1,4-benzoquinone + S-Adenosyl-L-methionine <=> Ubiquinone + S-Adenosyl-L-homocysteine (R08781, EC 2.1.1.64). Catalysed by polyprenyldihydroxybenzoate methyltransferase / 3-demethylubiquinol 3-O-methyltransferase: 115227775.

[C5 isoprenoid biosynthesis, mevalonate pathway (module M00095, complete in this genome)]
Step 1: Acetyl-CoA <=> Acetoacetyl-CoA. Reaction R00238 (115209761, 115223262, 115228439, 115228443, 115217007), as in step 28 of module M00087.
Step 2: Acetoacetyl-CoA + Acetyl-CoA <=> (S)-3-Hydroxy-3-methylglutaryl-CoA. (S)-3-Hydroxy-3-methylglutaryl-CoA + CoA <=> Acetyl-CoA + H2O + Acetoacetyl-CoA (R01978, EC 2.3.3.10). Catalysed by hydroxymethylglutaryl-CoA synthase: 115226627.
Step 3: (S)-3-Hydroxy-3-methylglutaryl-CoA <=> (R)-Mevalonate. (R)-Mevalonate + CoA + 2 NADP+ <=> (S)-3-Hydroxy-3-methylglutaryl-CoA + 2 NADPH + 2 H+ (R02082, EC 1.1.1.34). Catalysed by hydroxymethylglutaryl-CoA reductase (NADPH): 115220261, 115231806.
Step 4: (R)-Mevalonate <=> (R)-5-Phosphomevalonate. ATP + (R)-Mevalonate <=> ADP + (R)-5-Phosphomevalonate (R02245, EC 2.7.1.36). Catalysed by mevalonate kinase: 115213475, 115230259.
Step 5: (R)-5-Phosphomevalonate <=> (R)-5-Diphosphomevalonate. ATP + (R)-5-Phosphomevalonate <=> ADP + (R)-5-Diphosphomevalonate (R03245, EC 2.7.4.2). Catalysed by phosphomevalonate kinase: 115210821.
Step 6: (R)-5-Diphosphomevalonate <=> Isopentenyl diphosphate. ATP + (R)-5-Diphosphomevalonate <=> ADP + Orthophosphate + Isopentenyl diphosphate + CO2 (R01121, EC 4.1.1.33). Catalysed by diphosphomevalonate decarboxylase: 115213415.
Step 7: Isopentenyl diphosphate <=> Dimethylallyl diphosphate (R01123, EC 5.3.3.2). Catalysed by isopentenyl-diphosphate Delta-isomerase: 115216753.

[Pyrimidine degradation, uracil => beta-alanine, thymine => 3-aminoisobutanoate (module M00046, complete in this genome)]
Step 1: Uracil <=> 5,6-Dihydrouracil. 5,6-Dihydrouracil + NADP+ <=> Uracil + NADPH + H+ (R00978, EC 1.3.1.2). Catalysed by dihydropyrimidine dehydrogenase (NADP+): 115223777.
Step 2: 5,6-Dihydrouracil <=> 3-Ureidopropionate. 5,6-Dihydrouracil + H2O <=> 3-Ureidopropionate (R02269, EC 3.5.2.2). Catalysed by dihydropyrimidinase: 115224129.
Step 3: 3-Ureidopropionate <=> beta-Alanine. 3-Ureidopropionate + H2O <=> beta-Alanine + CO2 + Ammonia (R00905, EC 3.5.1.6). Catalysed by beta-ureidopropionase: 115229955.
Step 4: New starting compound: Thymine <=> (R)-5,6-Dihydrothymine. (R)-5,6-Dihydrothymine + NADP+ <=> Thymine + NADPH + H+ (R01415, EC 1.3.1.2). Catalysed by dihydropyrimidine dehydrogenase (NADP+): 115223777.
Step 5: (R)-5,6-Dihydrothymine <=> (R)-3-Ureidoisobutyrate. (R)-5,6-Dihydrothymine + H2O <=> (R)-3-Ureidoisobutyrate (R03055, EC 3.5.2.2). Catalysed by dihydropyrimidinase: 115224129.
Step 6: (R)-3-Ureidoisobutyrate <=> (R)-3-Amino-2-methylpropanoate. (R)-3-Ureidoisobutyrate + H2O <=> (R)-3-Amino-2-methylpropanoate + CO2 + Ammonia (R04666, EC 3.5.1.6). Catalysed by beta-ureidopropionase: 115229955.

[Tetrahydrobiopterin biosynthesis, GTP => BH4 (module M00842, complete in this genome)]
Step 1: GTP <=> Formamidopyrimidine nucleoside triphosphate. GTP + H2O <=> Formamidopyrimidine nucleoside triphosphate (R00428, EC 3.5.4.16). Catalysed by GTP cyclohydrolase IA: 115209385.
Step 2: Formamidopyrimidine nucleoside triphosphate <=> 2,5-Diaminopyrimidine nucleoside triphosphate. Formamidopyrimidine nucleoside triphosphate + H2O <=> 2,5-Diaminopyrimidine nucleoside triphosphate + Formate (R05046, EC 3.5.4.16). Catalysed by GTP cyclohydrolase IA: 115209385.
Step 3: 2,5-Diaminopyrimidine nucleoside triphosphate <=> 2,5-Diamino-6-(5'-triphosphoryl-3',4'-trihydroxy-2'-oxopentyl)-amino-4-oxopyrimidine (R05048, EC 3.5.4.16). Catalysed by GTP cyclohydrolase IA: 115209385.
Step 4: 2,5-Diamino-6-(5'-triphosphoryl-3',4'-trihydroxy-2'-oxopentyl)-amino-4-oxopyrimidine <=> 7,8-Dihydroneopterin 3'-triphosphate. 7,8-Dihydroneopterin 3'-triphosphate + H2O <=> 2,5-Diamino-6-(5'-triphosphoryl-3',4'-trihydroxy-2'-oxopentyl)-amino-4-oxopyrimidine (R04639, EC 3.5.4.16). Catalysed by GTP cyclohydrolase IA: 115209385.
Step 5: 7,8-Dihydroneopterin 3'-triphosphate <=> 6-Pyruvoyltetrahydropterin. 7,8-Dihydroneopterin 3'-triphosphate <=> 6-Pyruvoyltetrahydropterin + Triphosphate (R04286, EC 4.2.3.12). Catalysed by 6-pyruvoyltetrahydropterin/6-carboxytetrahydropterin synthase: 115215928.
Step 6: 6-Pyruvoyltetrahydropterin <=> Tetrahydrobiopterin. Tetrahydrobiopterin + 2 NADP+ <=> 6-Pyruvoyltetrahydropterin + 2 NADPH + 2 H+ (R08208, EC 1.1.1.153). Catalysed by sepiapterin reductase: 115225812.

[Urea cycle (module M00029, complete in this genome)]
Step 1: Ammonia <=> Carbamoyl phosphate. 2 ATP + Ammonia + CO2 + H2O <=> 2 ADP + Orthophosphate + Carbamoyl phosphate (R00149, EC 6.3.4.16). Catalysed by carbamoyl-phosphate synthase (ammonia): 115215632.
Step 2: Carbamoyl phosphate + L-Ornithine <=> L-Citrulline. Carbamoyl phosphate + L-Ornithine <=> Orthophosphate + L-Citrulline (R01398, EC 2.1.3.3). Catalysed by ornithine carbamoyltransferase: 115229025.
Step 3: L-Citrulline + L-Aspartate <=> N-(L-Arginino)succinate. ATP + L-Citrulline + L-Aspartate <=> AMP + Diphosphate + N-(L-Arginino)succinate (R01954, EC 6.3.4.5). Catalysed by argininosuccinate synthase: 115214493.
Step 4: N-(L-Arginino)succinate <=> L-Arginine + Fumarate. N-(L-Arginino)succinate <=> Fumarate + L-Arginine (R01086, EC 4.3.2.1). Catalysed by argininosuccinate lyase: 115217262, 115224245.
Step 5: L-Arginine <=> L-Ornithine + Urea. L-Arginine + H2O <=> L-Ornithine + Urea (R00551, EC 3.5.3.1). Catalysed by arginase: 115216860, 115219198, 115228250.

[Guanine ribonucleotide biosynthesis, IMP => GDP,GTP (module M00050, complete in this genome)]
Step 1: IMP <=> Xanthosine 5'-phosphate. IMP + NAD+ + H2O <=> Xanthosine 5'-phosphate + NADH + H+ (R01130, EC 1.1.1.205). Catalysed by IMP dehydrogenase: 115221393.
Step 2: Xanthosine 5'-phosphate <=> GMP. ATP + Xanthosine 5'-phosphate + Ammonia <=> AMP + Diphosphate + GMP (R01230, EC 6.3.5.2). Catalysed by GMP synthase (glutamine-hydrolysing): 115224318, 118766584. Alternatively: ATP + Xanthosine 5'-phosphate + L-Glutamine + H2O <=> AMP + Diphosphate + GMP + L-Glutamate (R01231, EC 6.3.5.2). Catalysed by GMP synthase (glutamine-hydrolysing): 115224318, 118766584.
Step 3: GMP <=> GDP. ATP + GMP <=> ADP + GDP (R00332, EC 2.7.4.8). Catalysed by guanylate kinase: 115223000.
